One subsystem of AGORA2 Streptococcus pneumoniae CGSP14, a genome-scale metabolic model of Streptococcus pneumoniae CGSP14, version 2.01: 5 reactions and 5 genes.

reaction | equation | compartment | EC | gene rule | PMID
Hydroxymethylglutaryl CoA synthase | Coenzyme A + proton + Hydroxymethylglutaryl-CoA <-> Acetoacetyl-CoA + Acetyl-CoA + Water | cytosol | 2.3.3.10 | SPCG_RS08795 | -
Mevalonate Kinase (ATP) Cytosol | ATP + (R)-mevalonate -> (R)-5-phosphonatomevalonate(3-) + ADP + proton | cytosol | - | SPCG_RS01970 | -
Phosphomevalonate Kinase, Cytosol | (R)-5-phosphonatomevalonate(3-) + ATP -> (R)-5-Diphosphomevalonate + ADP | cytosol | - | SPCG_RS01980 | -
Diphosphomevalonate Decarboxylase, Cytosol | (R)-5-Diphosphomevalonate + ATP -> ADP + Carbon dioxide + Isopentenyl diphosphate + hydrogenphosphate | cytosol | - | SPCG_RS01975 | -
Isopentenyl-Diphosphate D-Isomerase | Isopentenyl diphosphate <-> Dimethylallyl diphosphate | cytosol | 5.3.3.2 | SPCG_RS01985 | -

Subsystem: Squalene and cholesterol synthesis